One subsystem of output_orthofinder_from_LF82 (PaulineGHG/aucomana), a genome-scale metabolic model of an organism or community that the file does not name: 8 reactions and 9 genes.

- 2-oxoglutarate + N-acetyl-L-ornithine <=> N-acetyl-L-glutamate 5-semialdehyde + L-glutamate in the cytosol. acetylornithine/succinyldiaminopimelate aminotransferase, encoded by EC042_3622.
- N-acetyl-L-glutamate 5-semialdehyde + NADP+ + phosphate <=> H+ + N-acetylglutamyl-phosphate + NADPH in the cytosol. N-acetyl-gamma-glutamyl-phosphate reductase, encoded by EC042_4333.
- N-acetyl-L-glutamate + ATP <=> N-acetylglutamyl-phosphate + ADP in the cytosol. acetylglutamate kinase, encoded by EC042_4334.
- L-glutamate + acetyl-CoA <=> H+ + N-acetyl-L-glutamate + CoA in the cytosol. Amino-acid acetyltransferase, encoded by EC042_3014.
- 2 ATP + hydrogencarbonate + L-glutamine + H2O => L-glutamate + carbamoyl phosphate + 2 ADP + phosphate + 2 H+ in the cytosol. Carbamoyl-phosphate synthase, encoded by (EC042_0034) or (EC042_0035).
- L-ornithine + carbamoyl phosphate <=> H+ + L-citrulline + phosphate in the cytosol. Ornithine carbamoyltransferase chain I (EC213 3), encoded by EC042_4729.
- L-aspartate + ATP + L-citrulline => H+ + L-arginino-succinate + diphosphate + AMP in the cytosol. Argininosuccinate synthase, encoded by EC042_3463.
- L-arginino-succinate <=> fumarate + L-arginine in the cytosol. Argininosuccinate lyase, encoded by EC042_4335.

Genes: EC042_4334, EC042_3622, EC042_4335, EC042_3463, EC042_0034, EC042_0035, EC042_4333, EC042_3014, EC042_4729

Subsystem: L-arginine biosynthesis II (acetyl cycle)